One subsystem of SRR9222445.asm1 (Gibbons-Lab/2021_microbiome_course_data), a genome-scale metabolic model of an organism or community that the file does not name: 8 reactions and 8 genes.
The model file names no subsystems; reactions are grouped by the subsystem or pathway that their identifiers have in BiGG, VMH, KEGG or MetaCyc, so a group may be only a fragment of its pathway.

1. Aldehyde dehydrogenase  formaldehyde  NAD, EC 1.2.1.46
   Formaldehyde + H2O + NAD+ => Formate + 2 H+ + NADH  (cytosol)
   Genes: k141_1062_147
   Rhea 16425, 16426; KEGG R00604; MetaNetX MNXR95732

2. FORMCOAL
   ATP + CoA + Formate <=> AMP + Formyl-CoA(4-) + Diphosphate  (cytosol)
   MetaNetX MNXR99618

3. Formyl coa hydrolase, EC 3.1.2.10
   Formyl-CoA(4-) + H2O => CoA + Formate + H+  (cytosol)
   Genes: k141_1020_127
   Rhea 19741, 19742; KEGG R00521; MetaNetX MNXR99473

4. CYTBD2
   2 H+ [cytosol] + Menaquinol 8 [cytosol] + 0.5 O2 [cytosol] => H2O [cytosol] + 2 H+ [extracellular space] + Menaquinone 8 [cytosol]
   Genes: k141_1166_93 and k141_1166_94 and k141_622_100
   MetaNetX MNXR97032

5. MYCTR
   2 Mycothiol (reduced) + NADP+ <=> H+ + Mycothiol (oxidized - dimer) + NADPH  (cytosol)
   Genes: k141_1147_6
   MetaNetX MNXR101792

6. MYCTR2
   Oxidized glutathione + 2 Mycothiol (reduced) => 2 Reduced glutathione + Mycothiol (oxidized - dimer)  (cytosol)
   Genes: k141_1147_6
   MetaNetX MNXR101793

7. CMCBTFL
   Carboxymycobactin T (R=8 carbon, final carbon is carboxyl group) [cytosol] + Iron (Fe3+) [extracellular space] => Iron(III) chelated carboxymycobactin T (R=8 carbon, final carbon is carboxyl group) [cytosol]
   Genes: k141_1062_71 and k141_622_123
   MetaNetX MNXR96798

8. CMCBTFU
   Iron(III) chelated carboxymycobactin T (R=8 carbon, final carbon is carboxyl group) => Carboxymycobactin T (R=8 carbon, final carbon is carboxyl group) + Iron (Fe3+) + H+  (cytosol)
   Genes: k141_1062_71 and k141_622_123
   MetaNetX MNXR96799

Subsystem: Redox Metabolism